Phenylalanine, tyrosine and tryptophan biosynthesis in [Clostridium] sp. CAG:557 (metagenomic species pangenome msp_1011)
Subsystem of Gut microbiome atlas model msp_1011, a genome-scale metabolic model of [Clostridium] sp. CAG:557 (metagenomic species pangenome msp_1011). It holds 10 reactions.
The model file names no subsystems; reactions are grouped by the subsystem or pathway that their identifiers have in BiGG, VMH, KEGG or MetaCyc, so a group may be only a fragment of its pathway.

1. L-Arogenate hydro-lyase (decarboxylating), EC 4.2.1.51, 4.2.1.91
   H+ + Pretyrosine => H2O + CO2 + L-Phenylalanine  (cytosol)

2. Phosphoenolpyruvate:D-erythrose-4-phosphate, EC 2.5.1.54, 4.1.2.15
   H2O + Phosphoenolpyruvate + D-Erythrose4-phosphate => Phosphate + H+ + DAHP  (cytosol)

3. 2-Dehydro-3-deoxy-D-arabino-heptonate 7-phosphate phosphate-lyase, EC 4.2.3.4, 4.6.1.3
   DAHP => Phosphate + H+ + 5-Dehydroquinate  (cytosol)

4. 3-Dehydroquinate hydro-lyase, EC 4.2.1.10
   5-Dehydroquinate => H2O + 3-Dehydroshikimate  (cytosol)

5. Shikimate:NADP+ 5-oxidoreductase, EC 1.1.1.25, 1.1.1.282
   NADP + Shikimate <=> NADPH + H+ + 3-Dehydroshikimate  (cytosol)

6. ATP:shikimate 3-phosphotransferase, EC 2.7.1.71
   ATP + Shikimate => ADP + 3-phosphoshikimate  (cytosol)

7. Phosphoenolpyruvate:3-phosphoshikimate, EC 2.5.1.19
   Phosphoenolpyruvate + 3-phosphoshikimate <=> Phosphate + H+ + 5-O--1-Carboxyvinyl-3-phosphoshikimate  (cytosol)

8. 5-O-(1-Carboxyvinyl)-3-phosphoshikimate phosphate-lyase, EC 4.2.3.5
   5-O--1-Carboxyvinyl-3-phosphoshikimate => Phosphate + H+ + Chorismate  (cytosol)

9. Chorismate pyruvatemutase, EC 5.4.99.5
   Chorismate => Prephenate  (cytosol)

10. Prephenate hydro-lyase (decarboxylating), EC 4.2.1.51, 4.2.1.91
   H+ + Prephenate => H2O + CO2 + Phenylpyruvate  (cytosol)